Purine metabolism - Cyanobacterium sp. DS4
KEGG pathway cyd00230
Organism: Cyanobacterium sp. DS4 (Prokaryotes > Bacteria > Cyanobacteriota > Cyanobacterium)
The steps and any description are KEGG's general ones. This genome's genes are matched to them by orthology.
Only part of this genome's gene assignments is listed here.
Class: Metabolism > Nucleotide metabolism

[De novo purine biosynthesis, PRPP + glutamine => IMP (module M00048, complete in this genome)]
1. 5-Phospho-alpha-D-ribose 1-diphosphate + L-Glutamine => 5-Phosphoribosylamine. 5-Phosphoribosylamine + Diphosphate + L-Glutamate <=> L-Glutamine + 5-Phospho-alpha-D-ribose 1-diphosphate + H2O (R01072, EC 2.4.2.14). Catalysed by amidophosphoribosyltransferase: purF (Dongsha4_06530).
2. 5-Phosphoribosylamine => 5'-Phosphoribosylglycinamide. ATP + 5-Phosphoribosylamine + Glycine <=> ADP + Orthophosphate + 5'-Phosphoribosylglycinamide (R04144, EC 6.3.4.13). Catalysed by phosphoribosylamine---glycine ligase: purD (Dongsha4_15000).
3. 5'-Phosphoribosylglycinamide => 5'-Phosphoribosyl-N-formylglycinamide. 10-Formyltetrahydrofolate + 5'-Phosphoribosylglycinamide <=> Tetrahydrofolate + 5'-Phosphoribosyl-N-formylglycinamide (R04325, EC 2.1.2.2). Catalysed by phosphoribosylglycinamide formyltransferase 1: purN (Dongsha4_04300).
4. 5'-Phosphoribosyl-N-formylglycinamide => 2-(Formamido)-N1-(5'-phosphoribosyl)acetamidine. ATP + 5'-Phosphoribosyl-N-formylglycinamide + L-Glutamine + H2O <=> ADP + Orthophosphate + 2-(Formamido)-N1-(5'-phosphoribosyl)acetamidine + L-Glutamate (R04463, EC 6.3.5.3). Catalysed by phosphoribosylformylglycinamidine synthase subunit PurS: purS (Dongsha4_18415); phosphoribosylformylglycinamidine synthase subunit PurQ / glutaminase: purQ (Dongsha4_18410); phosphoribosylformylglycinamidine synthase subunit PurL: purL (Dongsha4_17315).
5. 2-(Formamido)-N1-(5'-phosphoribosyl)acetamidine => Aminoimidazole ribotide. ATP + 2-(Formamido)-N1-(5'-phosphoribosyl)acetamidine <=> ADP + Orthophosphate + Aminoimidazole ribotide (R04208, EC 6.3.3.1). Catalysed by phosphoribosylformylglycinamidine cyclo-ligase: purM (Dongsha4_04105).
6. Aminoimidazole ribotide => 5-Carboxyamino-1-(5-phospho-D-ribosyl)imidazole. Reaction R07404.
7. 5-Carboxyamino-1-(5-phospho-D-ribosyl)imidazole <=> 1-(5-Phospho-D-ribosyl)-5-amino-4-imidazolecarboxylate (R07405, EC 5.4.99.18). Catalysed by 5-(carboxyamino)imidazole ribonucleotide mutase: purE (Dongsha4_16770).
8. 1-(5-Phospho-D-ribosyl)-5-amino-4-imidazolecarboxylate <=> 1-(5'-Phosphoribosyl)-5-amino-4-(N-succinocarboxamide)-imidazole. Reaction R04591.
9. 1-(5'-Phosphoribosyl)-5-amino-4-(N-succinocarboxamide)-imidazole <=> 1-(5'-Phosphoribosyl)-5-amino-4-imidazolecarboxamide. 1-(5'-Phosphoribosyl)-5-amino-4-(N-succinocarboxamide)-imidazole <=> Fumarate + 1-(5'-Phosphoribosyl)-5-amino-4-imidazolecarboxamide (R04559, EC 4.3.2.2). Catalysed by adenylosuccinate lyase: purB (Dongsha4_15810).
10. 1-(5'-Phosphoribosyl)-5-amino-4-imidazolecarboxamide => 1-(5'-Phosphoribosyl)-5-formamido-4-imidazolecarboxamide. 10-Formyltetrahydrofolate + 1-(5'-Phosphoribosyl)-5-amino-4-imidazolecarboxamide <=> Tetrahydrofolate + 1-(5'-Phosphoribosyl)-5-formamido-4-imidazolecarboxamide (R04560, EC 2.1.2.3). Catalysed by phosphoribosylaminoimidazolecarboxamide formyltransferase / IMP cyclohydrolase: purH (Dongsha4_15300).
11. 1-(5'-Phosphoribosyl)-5-formamido-4-imidazolecarboxamide <=> IMP. IMP + H2O <=> 1-(5'-Phosphoribosyl)-5-formamido-4-imidazolecarboxamide (R01127, EC 3.5.4.10). Catalysed by phosphoribosylaminoimidazolecarboxamide formyltransferase / IMP cyclohydrolase: purH.

[Adenine ribonucleotide biosynthesis, IMP => ADP,ATP (module M00049, complete in this genome)]
1. IMP => N6-(1,2-Dicarboxyethyl)-AMP. Reaction R01135.
2. N6-(1,2-Dicarboxyethyl)-AMP => AMP. N6-(1,2-Dicarboxyethyl)-AMP <=> Fumarate + AMP (R01083, EC 4.3.2.2). Catalysed by adenylosuccinate lyase: purB.
3. AMP <=> ADP. Reaction R00127 or R00333.
4. ADP <=> ATP. ATP + NDP <=> ADP + Nucleoside triphosphate (R00331, EC 2.7.4.6). Catalysed by nucleoside-diphosphate kinase: ndk (Dongsha4_16125).

[Guanine ribonucleotide biosynthesis, IMP => GDP,GTP (module M00050, partly present)]
1. IMP => Xanthosine 5'-phosphate. Reaction R01130.
2. Xanthosine 5'-phosphate => GMP. ATP + Xanthosine 5'-phosphate + Ammonia <=> AMP + Diphosphate + GMP (R01230, EC 6.3.5.2). Catalysed by GMP synthase (glutamine-hydrolysing): guaA (Dongsha4_08070). Alternatively: ATP + Xanthosine 5'-phosphate + L-Glutamine + H2O <=> AMP + Diphosphate + GMP + L-Glutamate (R01231, EC 6.3.5.2). Catalysed by GMP synthase (glutamine-hydrolysing): guaA.
3. GMP <=> GDP. ATP + GMP <=> ADP + GDP (R00332, EC 2.7.4.8). Catalysed by guanylate kinase: gmk (Dongsha4_09675).
4. GDP <=> GTP. ATP + GDP <=> ADP + GTP (R00330, EC 2.7.4.6). Catalysed by nucleoside-diphosphate kinase: ndk.

[Further reactions]
  IMP => Inosine. IMP + H2O <=> Inosine + Orthophosphate (R01126, EC 3.1.3.5). Catalysed by 5'/3'-nucleotidase: surE (Dongsha4_10900), surE (Dongsha4_13130).
  AMP => Adenosine. AMP + H2O <=> Adenosine + Orthophosphate (R00183, EC 3.1.3.5). Catalysed by 5'/3'-nucleotidase: surE.
  GMP => Guanosine. GMP + H2O <=> Guanosine + Orthophosphate (R01227, EC 3.1.3.5). Catalysed by 5'/3'-nucleotidase: surE.
  dADP <=> dATP. ATP + dADP <=> ADP + dATP (R01137, EC 2.7.4.6). Catalysed by nucleoside-diphosphate kinase: ndk.
  dAMP <=> Deoxyadenosine. dAMP + H2O <=> Deoxyadenosine + Orthophosphate (R02088, EC 3.1.3.5). Catalysed by 5'/3'-nucleotidase: surE.
  Xanthosine 5'-phosphate => Xanthosine. Xanthosine 5'-phosphate + H2O <=> Xanthosine + Orthophosphate (R02719, EC 3.1.3.5). Catalysed by 5'/3'-nucleotidase: surE.
  Urea => HCO3- + Ammonia. Urea + 2 H2O <=> HCO3- + 2 Ammonia (R13420, EC 3.5.1.5). Catalysed by urease subunit alpha: ureC (Dongsha4_08075); urease subunit gamma: ureA (Dongsha4_10350).
  dGDP <=> dGTP. ATP + dGDP <=> ADP + dGTP (R01857, EC 2.7.4.6). Catalysed by nucleoside-diphosphate kinase: ndk.
  dGTP => dGMP. dGTP + H2O <=> dGMP + Diphosphate (R01855, EC 3.6.1.-). Catalysed by XTP/dITP diphosphohydrolase: rdgB (Dongsha4_04595).
  dGMP <=> Deoxyguanosine. dGMP + H2O <=> Deoxyguanosine + Orthophosphate (R01968, EC 3.1.3.5). Catalysed by 5'/3'-nucleotidase: surE.
  dGMP <=> dGDP. ATP + dGMP <=> ADP + dGDP (R02090, EC 2.7.4.8). Catalysed by guanylate kinase: gmk.
  N6-Succino-2-amino-2'-deoxyadenylate => dZMP. N6-Succino-2-amino-2'-deoxyadenylate <=> dZMP + Fumarate (R12851, EC 4.3.2.2). Catalysed by adenylosuccinate lyase: purB.
  dZMP => dZDP. dZMP + ATP <=> dZDP + ADP (R12852, EC 2.7.4.8). Catalysed by guanylate kinase: gmk.
  dZDP => dZTP. dZDP + ATP <=> dZTP + ADP (R12853, EC 2.7.4.6). Catalysed by nucleoside-diphosphate kinase: ndk.
  Guanosine 3'-diphosphate 5'-triphosphate <=> Guanosine 3',5'-bis(diphosphate). Guanosine 3'-diphosphate 5'-triphosphate + H2O <=> Guanosine 3',5'-bis(diphosphate) + Orthophosphate (R03409, EC 3.6.1.11, 3.6.1.40). Catalysed by exopolyphosphatase / guanosine-5'-triphosphate,3'-diphosphate pyrophosphatase: Dongsha4_17900.
  IDP <=> ITP. ATP + IDP <=> ADP + ITP (R00722, EC 2.7.4.6). Catalysed by nucleoside-diphosphate kinase: ndk.
  ITP => IMP. ITP + H2O <=> IMP + Diphosphate (R00720, EC 3.6.1.66). Catalysed by XTP/dITP diphosphohydrolase: rdgB.
  XTP => Xanthosine 5'-phosphate. XTP + H2O <=> Xanthosine 5'-phosphate + Diphosphate (R02720, EC 3.6.1.66). Catalysed by XTP/dITP diphosphohydrolase: rdgB.
  dIDP <=> dITP. ATP + dIDP <=> ADP + dITP (R03530, EC 2.7.4.6). Catalysed by nucleoside-diphosphate kinase: ndk.
  dITP => 2'-Deoxyinosine 5'-phosphate. dITP + H2O <=> 2'-Deoxyinosine 5'-phosphate + Diphosphate (R03531, EC 3.6.1.66). Catalysed by XTP/dITP diphosphohydrolase: rdgB.
  3'-AMP => Adenosine. 3'-AMP + H2O <=> Adenosine + Orthophosphate (R01562, EC 3.1.3.6). Catalysed by 5'/3'-nucleotidase: surE.
  Guanosine 3'-phosphate => Guanosine. Guanosine 3'-phosphate + H2O <=> Guanosine + Orthophosphate (R02148, EC 3.1.3.6). Catalysed by 5'/3'-nucleotidase: surE.
  Sulfate => Adenylyl sulfate. ATP + Sulfate <=> Diphosphate + Adenylyl sulfate (R00529, EC 2.7.7.4). Catalysed by sulfate adenylyltransferase: sat (Dongsha4_12110).
  Adenylyl sulfate => 3'-Phosphoadenylyl sulfate. ATP + Adenylyl sulfate <=> ADP + 3'-Phosphoadenylyl sulfate (R00509, EC 2.7.1.25). Catalysed by adenylylsulfate kinase: cysC (Dongsha4_11310).

[Modules complete in this genome]
  De novo purine biosynthesis, PRPP + glutamine => IMP (M00048)
  Adenine ribonucleotide biosynthesis, IMP => ADP,ATP (M00049)
